EMBL GEMs Peptoniphilus indolicus ATCC 29427: Pyrimidine catabolism
Organism: Peptoniphilus indolicus ATCC 29427
3 reactions and 1 gene.
The model file names no subsystems; reactions are grouped by the subsystem or pathway that their identifiers have in BiGG, VMH, KEGG or MetaCyc, so a group may be only a fragment of its pathway.

1. Dihydropyrimidinase (5,6-dihydrouracil) (DHPM1), EC 3.5.2.2
   5,6-dihydrouracil + H2O -> H+ + N-Carbamoyl-beta-alanine  (cytosol)

2. B-ureidopropionase (UPPN), EC 3.5.1.6
   2 H+ + H2O + N-Carbamoyl-beta-alanine -> Beta-Alanine + CO2 + Ammonium  (cytosol)
   Genes: WP_004820164.1

3. Dihydrouracil dehydrogenase (NADP) (DURAD), EC 1.3.1.2
   5,6-dihydrouracil + NADP+ <-> H+ + NADPH + Uracil  (cytosol)